AGORA2 Bacillus subtilis subsp spizizenii TU B 10: Sulfur metabolism
Organism: Bacillus subtilis subsp spizizenii TU B 10
4 reactions and 8 genes.

1. sulfite reductase (NADPH2) (SULR), EC 1.8.2.2
   3 H2O + Hydrogen sulfide + 3 NADP+ <-> 5 H+ + 3 NADPH + Sulfite  (cytosol)
   Genes: cysI [GYO_RS38985] and GYO_RS38990
   MetaNetX MNXR84247

2. FMN-dependent monooxygenase taurine (TFMO2)
   Reduced FMN + O2 + Taurine -> Aminoacetaldehyde + FMN + H2O + H+ + Sulfite  (cytosol)
   Genes: ssuD [GYO_RS27250]
   MetaNetX MNXR82821

3. AMP,sulfite:thioredoxin-disulfide oxidoreductase(adenosine-5-phosphosulfate-forming) (PAAMOR), EC 1.8.4.10
   H2O + Phosphoadenosine phosphosulfate + Reduced thioredoxin -> AMP + 2 H+ + phosphate + Sulfite + Oxidized thioredoxin  (cytosol)
   Genes: (GYO_RS30740 or GYO_RS28315) and (GYO_RS28315 or GYO_RS30740)
   MetaNetX MNXR81713

4. Thioredoxin Reductase (NADPH) (TRDR), EC 1.6.4.5, 1.8.1.9
   H+ + NADPH + Oxidized thioredoxin -> NADP+ + Reduced thioredoxin  (cytosol)
   Genes: GYO_RS33645 or trxB [GYO_RS39725] or yumC [GYO_RS38255]
   KEGG R02016; MetaNetX MNXR104766

Genes: GYO_RS30740, GYO_RS28315, cysI, GYO_RS38990, ssuD, GYO_RS33645, trxB, yumC